Stanieria-Cyanosphaera (paromita98/RECONSTRUCTION-OF-GENOME-SCALE-METABOLIC-MODEL): guanosine ribonucleotides de novo biosynthesis
Organism: Stanieria cyanosphaera
17 reactions and 2 genes.

- ATP + 2'-Deoxy-5-hydroxymethylcytidine-5'-diphosphate <-> ADP + 2'-Deoxy-5-hydroxymethylcytidine-5'-triphosphate in the cytosol. ATP:2'-deoxy-5-hydroxymethylcytidine-5'-diphosphate phosphotransferase (EC 2.7.4.6), no gene assigned. KEGG R00139; MetaNetX MNXR106405.
- ATP + UDP <-> ADP + UTP in the cytosol. ATP:UDP phosphotransferase (EC 2.7.4.6), no gene assigned. KEGG R00156; MetaNetX MNXR101935.
- ATP + GDP <-> ADP + GTP in the cytosol. ATP:GDP phosphotransferase (EC 2.7.4.6), no gene assigned. KEGG R00330; MetaNetX MNXR96119.
- ATP + NDP <-> ADP + NTP in the cytosol. ATP:nucleoside-diphosphate phosphotransferase (EC 2.7.4.6), no gene assigned. KEGG R00331; MetaNetX MNXR106478.
- ATP + CDP <-> ADP + CTP in the cytosol. ATP:CDP phosphotransferase (EC 2.7.4.6), no gene assigned. KEGG R00570; MetaNetX MNXR101936.
- ATP + IDP <-> ADP + ITP in the cytosol. ATP:IDP phosphotransferase (EC 2.7.4.6), no gene assigned. KEGG R00722; MetaNetX MNXR101941.
- ATP + dADP <-> ADP + dATP in the cytosol. ATP:dADP phosphotransferase (EC 2.7.4.6), no gene assigned. KEGG R01137; MetaNetX MNXR101940.
- NH3 + ATP + XMP -> PPi + 3 H+ + AMP + GMP in the cytosol. Xanthosine-5'-phosphate:ammonia ligase (AMP-forming) (EC 6.3.5.2, 6.3.4.1), encoded by NC_019748_1_3690176_3688635. KEGG R01230; MetaNetX MNXR100383.
- H+ + ATP + GMP <-> ADP + GDP in the cytosol. ATP:GMP phosphotransferase (EC 2.7.4.8), encoded by NC_019748_1_2319306_2318761. KEGG R00332; MetaNetX MNXR100144.
- H2O + ATP + L-Glutamine + XMP -> PPi + 3 H+ + L-Glutamate + AMP + GMP in the cytosol. Xanthosine-5'-phosphate:L-glutamine amido-ligase (AMP-forming) (EC 6.3.5.2, 6.3.4.1), encoded by NC_019748_1_3690176_3688635. KEGG R01231; MetaNetX MNXR100384.
- H+ + ATP + dGMP <-> ADP + dGDP in the cytosol. ATP:(d)GMP phosphotransferase (EC 2.7.4.8), encoded by NC_019748_1_2319306_2318761. KEGG R02090; MetaNetX MNXR97320.
- ATP + dGDP <-> ADP + dGTP in the cytosol. ATP:dGDP phosphotransferase (EC 2.7.4.6), no gene assigned. KEGG R01857; MetaNetX MNXR96118.
- ATP + dTDP <-> ADP + TTP in the cytosol. ATP:dTDP phosphotransferase (EC 2.7.4.6), no gene assigned. KEGG R02093; MetaNetX MNXR101937.
- ATP + dCDP <-> ADP + dCTP in the cytosol. ATP:dCDP phosphotransferase (EC 2.7.4.6), no gene assigned. KEGG R02326; MetaNetX MNXR101939.
- ATP + dUDP <-> ADP + dUTP in the cytosol. ATP:dUDP phosphotransferase (EC 2.7.4.6), no gene assigned. KEGG R02331; MetaNetX MNXR101938.
- ATP + dIDP <-> ADP + dITP in the cytosol. ATP:dIDP phosphotransferase (EC 2.7.4.6), no gene assigned. KEGG R03530; MetaNetX MNXR101934.
- H2O + ATP + L-Glutamine + 6-Thioxanthine 5'-monophosphate -> PPi + 3 H+ + L-Glutamate + AMP + 6-Thioguanosine monophosphate in the cytosol. 6-thioxanthine 5'-monophosphate:L-glutamine amido-ligase (AMP-forming) (EC 6.3.5.2, 6.3.4.1), encoded by NC_019748_1_3690176_3688635. KEGG R08244; MetaNetX MNXR95107.

Genes: NC_019748_1_2319306_2318761, NC_019748_1_3690176_3688635